One subsystem of EMBL GEMs Bacteroides salyersiae WAL 10018 DSM 18765 JCM 12988, a genome-scale metabolic model of Bacteroides salyersiae WAL 10018 DSM 18765 JCM 12988: 20 reactions and 14 genes.
The model file names no subsystems; reactions are grouped by the subsystem or pathway that their identifiers have in BiGG, VMH, KEGG or MetaCyc, so a group may be only a fragment of its pathway.

- N2-Acetyl-L-ornithine + H2O => Acetate + Ornithine in the cytosol. Acetylornithine deacetylase (EC 3.5.1.16), encoded by RB604_RS05915 [WP_005927066_1].
- Carbamoyl phosphate + Ornithine <=> L-Citrulline + H+ + Phosphate in the cytosol. Ornithine carbamoyltransferase (EC 2.1.3.3), encoded by WP_005926796.1.
- L-Aspartate + ATP + L-Citrulline => AMP + N(omega)-(L-Arginino)succinate + H+ + Diphosphate in the cytosol. Argininosuccinate synthase (EC 6.3.4.5), encoded by WP_005926705.1.
- N(omega)-(L-Arginino)succinate <=> L-Arginine + Fumarate in the cytosol. Argininosuccinate lyase (EC 4.3.2.1), encoded by WP_005926743.1.
- L-Arginine + H+ => Agmatine + CO2 in the cytosol. Arginine decarboxylase (EC 4.1.1.19), encoded by speA [WP_005927456_1].
- Agmatine + H2O => Putrescine + Urea in the cytosol. Agmatinase (EC 3.5.3.11), encoded by WP_005931942.1.
- Ornithine => Ammonium + L-Proline in the cytosol. Ornithine cyclodeaminase (EC 4.3.1.12), encoded by RB604_RS05055 [WP_005927493_1].
- N2-Acetyl-L-ornithine + 2-Oxoglutarate <=> N-Acetyl-L-glutamate 5-semialdehyde + L-Glutamate in the cytosol. Acetylornithine transaminase (EC 2.6.1.11), encoded by WP_005926711.1.
- N-Acetyl-L-glutamate 5-semialdehyde + NADP+ + Phosphate <=> N-Acetyl-L-glutamyl 5-phosphate + H+ + NADPH in the cytosol. N-acetyl-g-glutamyl-phosphate reductase (EC 1.2.1.38), encoded by WP_005926708.1.
- N-Acetyl-L-glutamate 5-semialdehyde + H2O => Acetate + L-Glutamate 5-semialdehyde in the cytosol. N-acetylornithine deacetylase, encoded by RB604_RS05915 [WP_005927066_1].
- L-Glutamate 5-semialdehyde => 1-Pyrroline-5-carboxylate + H+ + H2O in the cytosol. L-glutamate 5-semialdehyde dehydratase (spontaneous), spontaneous (no gene).
- 1-Pyrroline-5-carboxylate + 2 H+ + NADPH => NADP+ + L-Proline in the cytosol. Pyrroline-5-carboxylate reductase (EC 1.5.1.2), encoded by proC [WP_005926714_1].
- 1-Pyrroline-5-carboxylate + 2 H+ + NADH => NAD+ + L-Proline in the cytosol. Pyrroline-5-carboxylate reductase(nadh) (EC 1.5.99.8), encoded by proC [WP_005926714_1].
- Acetyl-CoA + L-Glutamate => N-Acetyl-L-glutamate + CoA + H+ in the cytosol. N-acetylglutamate synthase (EC 2.3.1.1), no gene assigned.
- N-Acetyl-L-glutamate + ATP => N-Acetyl-L-glutamyl 5-phosphate + ADP in the cytosol. Acetylglutamate kinase (EC 2.7.2.8), encoded by WP_005927454.1.
- ATP + L-Glutamate => ADP + L-Glutamate 5-phosphate in the cytosol. Glutamate 5-kinase (EC 2.7.2.11), encoded by WP_005926790.1.
- L-Glutamate 5-phosphate + H+ + NADPH => L-Glutamate 5-semialdehyde + NADP+ + Phosphate in the cytosol. Glutamate-5-semialdehyde dehydrogenase (EC 1.2.1.41), encoded by WP_005926793.1.
- L-Glutamate 5-phosphate + H+ + NADH => L-Glutamate 5-semialdehyde + NAD+ + Phosphate in the cytosol. Glutamate 5 semialdehyde dehydrogenase (EC 1.2.1.41), encoded by WP_005926793.1.
- L-Arginine + H+ => Agmatine + CO2 in the periplasm. Arginine decarboxylase (EC 4.1.1.19), encoded by speA [WP_005927456_1].
- 2 ATP + L-Glutamine + H2O + Bicarbonate => 2 ADP + Carbamoyl phosphate + L-Glutamate + 2 H+ + Phosphate in the cytosol. Carbamoyl-phosphate synthase (glutamine-hydrolysing) (EC 6.3.5.5), encoded by WP_005934236.1.

Genes: WP_005927454.1, RB604_RS05915, WP_005926711.1, WP_005931942.1, WP_005926708.1, speA, WP_005926743.1, WP_005926705.1, WP_005934236.1, WP_005926793.1, WP_005926790.1, WP_005926796.1, RB604_RS05055, proC

Subsystem: Arginine and proline metabolism